Pentose phosphate pathway in an organism or community that the file does not name
Subsystem of ModelinRefCondition_glx_c (bgoli/cbmpy-dev), a genome-scale metabolic model of an organism or community that the file does not name. It holds 12 reactions.
The model file names no subsystems; reactions are grouped by the subsystem or pathway that their identifiers have in BiGG, VMH, KEGG or MetaCyc, so a group may be only a fragment of its pathway.

1. beta-D-Glucose-6-phosphate_NADP+ 1-oxoreductase, EC 1.1.1.363, 1.1.1.49
   D-Glucose 6-phosphate + Nicotinamide adenine dinucleotide phosphate -> H+ + Nicotinamide adenine dinucleotide phosphate - reduced + 6-phospho-D-glucono-1,5-lactone  (cytosol)

2. 6-phosphogluconolactonase, EC 3.1.1.31
   H2O + 6-phospho-D-glucono-1,5-lactone -> H+ + 6-Phospho-D-gluconate  (cytosol)

3. phosphogluconate dehydrogenase, EC 1.1.1.351, 1.1.1.44
   Nicotinamide adenine dinucleotide phosphate + 6-Phospho-D-gluconate -> CO2 + Nicotinamide adenine dinucleotide phosphate - reduced + D-Ribulose 5-phosphate  (cytosol)

4. ribose-5-phosphate isomerase, EC 5.3.1.6
   alpha-D-Ribose 5-phosphate <-> D-Ribulose 5-phosphate  (cytosol)

5. ribulose 5-phosphate 3-epimerase, EC 5.1.3.1
   D-Ribulose 5-phosphate <-> D-Xylulose 5-phosphate  (cytosol)

6. transketolase, EC 2.2.1.1
   alpha-D-Ribose 5-phosphate + D-Xylulose 5-phosphate <-> Glyceraldehyde 3-phosphate + Sedoheptulose 7-phosphate  (cytosol)

7. transaldolase, EC 2.2.1.2
   Glyceraldehyde 3-phosphate + Sedoheptulose 7-phosphate <-> D-Erythrose 4-phosphate + D-Fructose 6-phosphate  (cytosol)

8. Sedoheptulose 1,7-bisphosphate D-glyceraldehyde-3-phosphate-lyase, EC 4.1.2, 4.1.2.13
   Sedoheptulose 1,7-bisphosphate <-> D-Erythrose 4-phosphate + Dihydroxyacetone phosphate  (cytosol)

9. transketolase(2), EC 2.2.1.1
   D-Erythrose 4-phosphate + D-Xylulose 5-phosphate <-> Glyceraldehyde 3-phosphate + D-Fructose 6-phosphate  (cytosol)

10. phosphofructokinase (s7p), EC 2.7.1, 2.7.1.11
   ATP + Sedoheptulose 7-phosphate -> ADP + H+ + Sedoheptulose 1,7-bisphosphate  (cytosol)

11. sedoheptulose-bisphosphatase, EC 3.1.3.11, 3.1.3.37
   H2O + Sedoheptulose 1,7-bisphosphate -> Phosphate + Sedoheptulose 7-phosphate  (cytosol)

12. glucose 6-phosphate dehydrogenase
   D-Glucose 6-phosphate + Nicotinamide adenine dinucleotide phosphate -> H+ + Nicotinamide adenine dinucleotide phosphate - reduced + 6-phospho-D-glucono-1,5-lactone  (cytosol)